Chlorocyclohexane and chlorobenzene degradation in Bordetella bronchiseptica (strain MO149)
Subsystem of Path2Models BMID000000142298, a genome-scale metabolic model of Bordetella bronchiseptica (strain MO149). It holds 9 reactions and 8 genes.
The model assigns no subsystems; reactions are grouped by the KEGG pathway of their KEGG reaction, so a group may be only a fragment of its pathway. Arrows are two-way because the pipeline did not curate directions.

1. 4-carboxymethylenebut-2-en-4-olide lactonohydrolase, EC 3.1.1.45
   H2O + trans-dienelactone <=> H(+) + maleylacetate  (intracellular)
   Genes: BN115_1289 or BN115_1914 or BN115_2421

2. 4-Carboxymethylenebut-2-en-4-olide lactonohydrolase, EC 3.1.1.45
   H2O + 4-carboxylatomethylenebut-2-en-4-olide <=> H(+) + maleylacetate  (intracellular)
   Genes: BN115_1289 or BN115_1914 or BN115_2421

3. Chloroacetic acid halidohydrolase, EC 3.8.1.10, 3.8.1.2, 3.8.1.3, 3.8.1.9
   H(+) + glycolate + Cl(-) <=> chloroacetate + H2O  (intracellular)
   Genes: BN115_1749 or BN115_4358

4. 4-carboxymethylenebut-2-en-4-olide lactonohydrolase, EC 3.1.1.45
   H2O + 2,5-dichloro-trans-dienelactone <=> H(+) + 2,5-dichloro-4-oxohex-2-enedioate(2-)  (intracellular)
   Genes: BN115_1289 or BN115_1914 or BN115_2421

5. R05511, EC 3.1.1.45
   H2O + cis-2-chloro-4-carboxylatomethylenebut-2-en-1,4-olide <=> H(+) + 2-chloromaleylacetate  (intracellular)
   Genes: BN115_1289 or BN115_1914 or BN115_2421

6. Protoanemonin lactonohydrolase, EC 3.1.1.45
   H2O + protoanemonin <=> H(+) + cis-Acetylacrylate  (intracellular)
   Genes: BN115_1289 or BN115_1914 or BN115_2421

7. 2,3,5-trichlorodienelactone lactonohydrolase, EC 3.1.1.45
   H2O + 2,3,5-Trichlorodienelactone <=> H(+) + 2,3,5-trichloromaleylacetic acid  (intracellular)
   Genes: BN115_1289 or BN115_1914 or BN115_2421

8. benzene,NADH:oxygene 1,2-oxidoreductase, EC 1.14.12.3
   H(+) + NADH(2-) + benzene + dioxygen <=> cis-1,2-dihydrobenzene-1,2-diol + NAD(+)  (intracellular)
   Genes: BN115_0263 or BN115_0264 or BN115_1540

9. R05446, EC 1.14.13.-
   H2O + Cl(-) + 5-chlorohydroxyquinol + 2 NAD(+) <=> H(+) + 2 NADH(2-) + 2,5-dichloro-p-quinol + dioxygen  (intracellular)
   Genes: BN115_0263

Genes: BN115_1289, BN115_1914, BN115_2421, BN115_1749, BN115_4358, BN115_0263, BN115_0264, BN115_1540